Pyruvate metabolism in Enterococcus faecium E1861
Subsystem of AGORA2 Enterococcus faecium E1861, a genome-scale metabolic model of Enterococcus faecium E1861, version 2.01. It holds 18 reactions and 18 genes.

reaction | equation | compartment | EC | gene rule | PMID
ACALD: acetaldehyde dehydrogenase (acetylating) | Acetaldehyde + CoA + NAD+ <-> Acetyl-CoA + H+ + NADH | cytosol | 1.2.1.10 | OK5_RS13690 | -
ACCOACL: Acetyl-CoA:carbon-dioxide ligase (ADP-forming) | Acetyl-CoA + Carboxybiotin-carboxyl-carrier protein -> Holocarboxylase (biotin covalent bound to Lys residue of apoC) + Malonyl-CoA | cytosol | 6.4.1.2 | OK5_RS17325 and OK5_RS17330 | -
POR4: Pyruvate-flavodoxin oxidoreductase (EC 1.2.7.-) | Acetyl-CoA + CO2 + Reduced ferredoxin <-> CoA + Oxidized ferredoxin + H+ + Pyruvate | cytosol | 1.2.7.1 | OK5_RS09345 | -
LDH_D: D-Lactate Dehydrogenase | D-lactate + NAD+ <-> H+ + NADH + Pyruvate | cytosol | 1.1.1.28 | OK5_RS07080 | -
PFL: pyruvate formate lyase | CoA + Pyruvate -> Acetyl-CoA + Formate | cytosol | 2.3.1.54 | OK5_RS06940 or OK5_RS06945 | -
PTAr: phosphotransacetylase | Acetyl-CoA + phosphate <-> Acetyl phosphate + CoA | cytosol | 2.3.1.8 | OK5_RS11640 | -
ACKr: acetate kinase | Acetate + ATP <-> Acetyl phosphate + ADP | cytosol | 2.7.2.1 | OK5_RS14945 | -
PYROX: pyruvate oxidase | H+ + O2 + phosphate + Pyruvate -> Acetyl phosphate + CO2 + Hydrogen peroxide | cytosol | 1.2.3.3 | OK5_RS14600 | -
ALCD19: alcohol dehydrogenase (glycerol) | D-Glyceraldehyde + H+ + NADH <-> Glycerol + NAD+ | cytosol | 1.1.1.1 | OK5_RS13690 | -
DHAPT: Dihydroxyacetone phosphotransferase | glycerone + Phosphoenolpyruvate -> Dihydroxyacetone phosphate + Pyruvate | cytosol | 2.7.1.121 | OK5_RS12960 or OK5_RS12960 or OK5_RS12950 or OK5_RS12955 | -
MGSA: Methylglyoxal Synthase | Dihydroxyacetone phosphate -> methylglyoxal + phosphate | cytosol | 4.2.3.3 | OK5_RS15895 | -
LGTHL: Lactoylglutathione Lyase | Reduced glutathione + methylglyoxal -> (R)-S-lactoylglutathionate(1-) | cytosol | 4.4.1.5 | OK5_RS11255 | -
GLYOX: Hydroxyacylglutathione Hydrolase | H2O + (R)-S-lactoylglutathionate(1-) -> Reduced glutathione + H+ + D-lactate | cytosol | 3.1.2.6 | OK5_RS07420 | -
D_LACD: D-Lactate dehydrogenase irreversible | 2 Ferricytochrome c + D-lactate -> 2 Ferrocytochrome C + 2 H+ + Pyruvate | cytosol | 1.1.2.4, 1.1.2.5 | OK5_RS07080 | -
LDH_D2: D-lactate dehydrogenase | D-lactate + Ubiquinone-8 -> Pyruvate + Ubiquinol-8 | cytosol | 1.1.2.4 | OK5_RS07080 | -
L_LACD: L-Lactate dehydrogenase, irreversible | 2 Ferricytochrome c + L-lactate -> 2 Ferrocytochrome C + 2 H+ + Pyruvate | cytosol | - | OK5_RS08060 or OK5_RS18485 | -
L_LACD2: L-Lactate dehydrogenase (ubiquinone) | L-lactate + Ubiquinone-8 -> Pyruvate + Ubiquinol-8 | cytosol | 1.1.2.3 | OK5_RS08060 or OK5_RS18485 | -
L_LACD3: L-Lactate dehydrogenase (menaquinone) | L-lactate + Menaquinone 8 -> Menaquinol 8 + Pyruvate | cytosol | 1.1.2.3 | OK5_RS08060 or OK5_RS18485 | -